Pathway: Lysine biosynthesis - Chlamydia trachomatis L2b/Ams1
KEGG pathway ctrm00300
Organism: Chlamydia trachomatis L2b/Ams1 (Prokaryotes > Bacteria > Chlamydiota > Chlamydia)
Derived from the reference map by orthology, which does not show that the pathway is active here.
Class: Metabolism > Amino acid metabolism

Lysine biosynthesis, DAP aminotransferase pathway, aspartate => lysine (module M00527, partly present):
1. L-Aspartate => 4-Phospho-L-aspartate. ATP + L-Aspartate <=> ADP + 4-Phospho-L-aspartate (R00480, EC 2.7.2.4). Catalysed by aspartate kinase: L2BAMS1_00375.
2. 4-Phospho-L-aspartate => L-Aspartate 4-semialdehyde. L-Aspartate 4-semialdehyde + Orthophosphate + NADP+ <=> 4-Phospho-L-aspartate + NADPH + H+ (R02291, EC 1.2.1.11). Catalysed by aspartate-semialdehyde dehydrogenase: L2BAMS1_00376.
3. L-Aspartate 4-semialdehyde => (2S,4S)-4-Hydroxy-2,3,4,5-tetrahydrodipicolinate. L-Aspartate 4-semialdehyde + Pyruvate <=> (2S,4S)-4-Hydroxy-2,3,4,5-tetrahydrodipicolinate + H2O (R10147, EC 4.3.3.7). Catalysed by 4-hydroxy-tetrahydrodipicolinate synthase: L2BAMS1_00374.
4. (2S,4S)-4-Hydroxy-2,3,4,5-tetrahydrodipicolinate => 2,3,4,5-Tetrahydrodipicolinate. 2,3,4,5-Tetrahydrodipicolinate + NAD+ + H2O <=> (2S,4S)-4-Hydroxy-2,3,4,5-tetrahydrodipicolinate + NADH + H+ (R04198, EC 1.17.1.8). Catalysed by 4-hydroxy-tetrahydrodipicolinate reductase: L2BAMS1_00377. Alternatively: 2,3,4,5-Tetrahydrodipicolinate + NADP+ + H2O <=> (2S,4S)-4-Hydroxy-2,3,4,5-tetrahydrodipicolinate + NADPH + H+ (R04199, EC 1.17.1.8). Catalysed by 4-hydroxy-tetrahydrodipicolinate reductase: L2BAMS1_00377.
5. 2,3,4,5-Tetrahydrodipicolinate <=> LL-2,6-Diaminoheptanedioate. LL-2,6-Diaminoheptanedioate + 2-Oxoglutarate <=> 2,3,4,5-Tetrahydrodipicolinate + L-Glutamate + H2O (R07613, EC 2.6.1.83). Catalysed by LL-diaminopimelate aminotransferase: L2BAMS1_00404.
6. LL-2,6-Diaminoheptanedioate <=> meso-2,6-Diaminoheptanedioate (R02735, EC 5.1.1.7). Catalysed by diaminopimelate epimerase: L2BAMS1_00448.
7. meso-2,6-Diaminoheptanedioate => L-Lysine. Reaction R00451. No gene is listed for this step.

Further reactions:
meso-2,6-Diaminoheptanedioate => UDP-N-acetylmuramoyl-L-alanyl-gamma-D-glutamyl-meso-2,6-diaminopimelate. ATP + UDP-N-acetylmuramoyl-L-alanyl-D-glutamate + meso-2,6-Diaminoheptanedioate <=> ADP + Orthophosphate + UDP-N-acetylmuramoyl-L-alanyl-gamma-D-glutamyl-meso-2,6-diaminopimelate (R02788, EC 6.3.2.13). Catalysed by UDP-N-acetylmuramoyl-L-alanyl-D-glutamate--2,6-diaminopimelate ligase: L2BAMS1_00274.
UDP-N-acetylmuramoyl-L-alanyl-gamma-D-glutamyl-meso-2,6-diaminopimelate => UDP-N-acetylmuramoyl-L-alanyl-D-glutamyl-6-carboxy-L-lysyl-D-alanyl-D-alanine. ATP + UDP-N-acetylmuramoyl-L-alanyl-gamma-D-glutamyl-meso-2,6-diaminopimelate + D-Alanyl-D-alanine <=> ADP + Orthophosphate + UDP-N-acetylmuramoyl-L-alanyl-D-glutamyl-6-carboxy-L-lysyl-D-alanyl-D-alanine (R04617, EC 6.3.2.10). Catalysed by UDP-N-acetylmuramoyl-tripeptide--D-alanyl-D-alanine ligase: L2BAMS1_00804.
